One subsystem of bsubtilis (hollowjellyfish0405/GEM-Analysis-gapseq-AlphaGEM-Zebrafish), a genome-scale metabolic model of an organism or community that the file does not name: 38 reactions and 5 genes.

1. Succinyl-CoA:acetyl-CoA C-acyltransferase, EC 2.3.1.9, 2.3.1.16
   CoA + 3-Oxoadipyl-CoA -> Acetyl-CoA + Succinyl-CoA  (cytosol)
   Genes: (sp_O32177_O32177 and sp_P45855_P45855) or sp_O07618_O07618

2. acetyl-CoA:propanoyl-CoA 2-C-acetyltransferase, EC 2.3.1.9, 2.3.1.16
   Acetyl-CoA + Propionyl-CoA <-> CoA + 2-Methylacetoacetyl-CoA  (cytosol)
   Genes: (sp_O32177_O32177 and sp_P45855_P45855) or sp_O07618_O07618

3. butanoyl-CoA:acetyl-CoA C-butanoyltransferase, EC 2.3.1.9, 2.3.1.16
   Acetyl-CoA + Butyryl-CoA <-> CoA + 3-Oxohexanoyl-CoA  (cytosol)
   Genes: (sp_O32177_O32177 and sp_P45855_P45855) or sp_O07618_O07618

4. (S)-Hydroxyhexanoyl-CoA:NAD+ oxidoreductase, EC 1.1.1.35
   NAD + (S)-Hydroxyhexanoyl-CoA <-> H+ + NADH + 3-Oxohexanoyl-CoA  (cytosol)
   Genes: sp_O32178_O32178

5. Octanoyl-CoA:acetyl-CoA C-acyltransferase, EC 2.3.1.9, 2.3.1.16
   Acetyl-CoA + Octanoyl-CoA <-> CoA + 3-Oxodecanoyl-CoA  (cytosol)
   Genes: (sp_O32177_O32177 and sp_P45855_P45855) or sp_O07618_O07618

6. (S)-Hydroxydecanoyl-CoA:NAD+ oxidoreductase, EC 1.1.1.35
   NAD + (S)-Hydroxydecanoyl-CoA <-> H+ + NADH + 3-Oxodecanoyl-CoA  (cytosol)
   Genes: sp_O32178_O32178

7. myristoyl-CoA:acetylCoA C-myristoyltransferase, EC 2.3.1.9, 2.3.1.16
   Acetyl-CoA + Myristoyl-CoA <-> CoA + 3-Oxopalmitoyl-CoA  (cytosol)
   Genes: (sp_O32177_O32177 and sp_P45855_P45855) or sp_O07618_O07618

8. (S)-3-Hydroxyhexadecanoyl-CoA:NAD+ oxidoreductase, EC 1.1.1.35
   NAD + (S)-3-Hydroxyhexadecanoyl-CoA <-> H+ + NADH + 3-Oxopalmitoyl-CoA  (cytosol)
   Genes: sp_O32178_O32178

9. Decanoyl-CoA:acetyl-CoA C-acyltransferase, EC 2.3.1.9, 2.3.1.16
   Acetyl-CoA + Decanoyl-CoA <-> CoA + 3-Oxododecanoyl-CoA  (cytosol)
   Genes: (sp_O32177_O32177 and sp_P45855_P45855) or sp_O07618_O07618

10. (S)-3-Hydroxydodecanoyl-CoA:NAD+ oxidoreductase, EC 1.1.1.35
   NAD + (S)-3-Hydroxydodecanoyl-CoA <-> H+ + NADH + 3-Oxododecanoyl-CoA  (cytosol)
   Genes: sp_O32178_O32178

11. Hexanoyl-CoA:acetyl-CoA C-acyltransferase, EC 2.3.1.9, 2.3.1.16
   Acetyl-CoA + Hexanoyl-CoA <-> CoA + 3-Oxooctanoyl-CoA  (cytosol)
   Genes: (sp_O32177_O32177 and sp_P45855_P45855) or sp_O07618_O07618

12. (S)-Hydroxyoctanoyl-CoA:NAD+ oxidoreductase, EC 1.1.1.35
   NAD + (S)-Hydroxyoctanoyl-CoA <-> H+ + NADH + 3-Oxooctanoyl-CoA  (cytosol)
   Genes: sp_O32178_O32178

13. rxn03796, EC 2.3.1.9, 2.3.1.16
   CoA + Benzoyl acetyl-CoA <-> H+ + Acetyl-CoA + Benzoyl-CoA  (cytosol)
   Genes: (sp_O32177_O32177 and sp_P45855_P45855) or sp_O07618_O07618

14. Acyl-CoA:acetyl-CoA C-acyltransferase, EC 2.3.1.9, 2.3.1.16
   Acetyl-CoA + Acyl-CoA <-> CoA + 3-Oxoacyl-CoA  (cytosol)
   Genes: (sp_O32177_O32177 and sp_P45855_P45855) or sp_O07618_O07618

15. (3S)-3-Hydroxyacyl-CoA:NAD+ oxidoreductase, EC 1.1.1.35
   NAD + (S)-3-Hydroxyacyl-CoA <-> H+ + NADH + 3-Oxoacyl-CoA  (cytosol)
   Genes: sp_O32178_O32178

16. Lauroyl-CoA:acetyl-CoA C-acyltransferase, EC 2.3.1.9, 2.3.1.16
   Acetyl-CoA + Lauroyl-CoA <-> CoA + 3-Oxotetradecanoyl-CoA  (cytosol)
   Genes: (sp_O32177_O32177 and sp_P45855_P45855) or sp_O07618_O07618

17. (S)-3-Hydroxytetradecanoyl-CoA:NAD+ oxidoreductase, EC 1.1.1.35
   H+ + NADH + 3-Oxotetradecanoyl-CoA -> NAD + (S)-3-Hydroxytetradecanoyl-CoA  (cytosol)
   Genes: sp_O32178_O32178

18. rxn07681, EC 2.3.1.9, 2.3.1.16
   Acetyl-CoA + OPC6-CoA <-> CoA + 3-Oxo-OPC8-CoA  (cytosol)
   Genes: (sp_O32177_O32177 and sp_P45855_P45855) or sp_O07618_O07618

19. rxn07680, EC 1.1.1.35
   NAD + 3-Hydroxy-OPC8-CoA <-> H+ + NADH + 3-Oxo-OPC8-CoA  (cytosol)
   Genes: sp_O32178_O32178

20. rxn07685, EC 2.3.1.9, 2.3.1.16
   Acetyl-CoA + OPC4-CoA <-> CoA + 3-Oxo-OPC6-CoA  (cytosol)
   Genes: (sp_O32177_O32177 and sp_P45855_P45855) or sp_O07618_O07618

21. rxn07684, EC 1.1.1.35
   NAD + 3-Hydroxy-OPC6-CoA <-> H+ + NADH + 3-Oxo-OPC6-CoA  (cytosol)
   Genes: sp_O32178_O32178

22. rxn07689, EC 2.3.1.9, 2.3.1.16
   Acetyl-CoA + (+)-7-Isojasmonic acid CoA <-> CoA + 3-Oxo-OPC4-CoA  (cytosol)
   Genes: (sp_O32177_O32177 and sp_P45855_P45855) or sp_O07618_O07618

23. rxn07688, EC 1.1.1.35
   NAD + 3-Hydroxy-OPC4-CoA <-> H+ + NADH + 3-Oxo-OPC4-CoA  (cytosol)
   Genes: sp_O32178_O32178

24. rxn07727, EC 2.3.1.9, 2.3.1.16
   Acetyl-CoA + (4Z,7Z,10Z,13Z,16Z,19Z)-Docosahexaenoyl-CoA <-> CoA + (6Z,9Z,12Z,15Z,18Z,21Z)-3-Oxotetracosahexa-6,9,12,15,18,21-enoyl-CoA  (cytosol)
   Genes: (sp_O32177_O32177 and sp_P45855_P45855) or sp_O07618_O07618

25. rxn07743, EC 2.3.1.9, 2.3.1.16
   Acetyl-CoA + (4Z,7Z,10Z,13Z,16Z)-Docosapentaenoyl-CoA <-> CoA + (6Z,9Z,12Z,15Z,18Z)-3-Oxotetracosapenta-6,9,12,15,18-enoyl-CoA  (cytosol)
   Genes: (sp_O32177_O32177 and sp_P45855_P45855) or sp_O07618_O07618

26. 7-methyl-3-oxo-6-octenoyl-CoA:acetyl-CoA C-acyltransferase, EC 2.3.1.9, 2.3.1.16
   CoA + 7-Methyl-3-oxo-6-octenoyl-CoA <-> Acetyl-CoA + 5-Methylhex-4-enoyl-CoA  (cytosol)
   Genes: (sp_O32177_O32177 and sp_P45855_P45855) or sp_O07618_O07618

27. 3-methylcrotonyl-CoA:acetyl-CoA C-acyltransferase, EC 2.3.1.9, 2.3.1.16
   CoA + 5-Methyl-3-oxo-4-hexenoyl-CoA <-> H+ + Acetyl-CoA + Dimethylacryloyl-CoA  (cytosol)
   Genes: (sp_O32177_O32177 and sp_P45855_P45855) or sp_O07618_O07618

28. (S)-3-Hydroxybutanoyl-CoA:NAD+ oxidoreductase, EC 1.1.1.35
   NAD + (S)-3-Hydroxybutyryl-CoA <-> H+ + NADH + Acetoacetyl-CoA  (cytosol)
   Genes: sp_O32178_O32178

29. 3alpha,7alpha,24-trihydroxy-5beta-cholestanoyl-CoA:NAD+ oxidoreductase, EC 1.1.1.35
   NAD + 3alpha,7alpha,24-Trihydroxy-5beta-cholestanoyl-CoA <-> H+ + NADH + 3alpha,7alpha-Dihydroxy-5beta-24-oxocholestanoyl-CoA  (cytosol)
   Genes: sp_O32178_O32178

30. acetyl-CoA C-acyltransferase, putative / 3-ketoacyl-CoA thiolase, putative, EC 2.3.1.9, 2.3.1.16
   CoA + 3alpha,7alpha-Dihydroxy-5beta-24-oxocholestanoyl-CoA -> Propionyl-CoA + Chenodeoxyglycocholoyl-CoA  (cytosol)
   Genes: (sp_O32177_O32177 and sp_P45855_P45855) or sp_O07618_O07618

31. 3alpha,7alpha,12alpha,24-tetrahydroxy-5beta-cholestanoyl-CoA:NAD+ oxidoreductase, EC 1.1.1.35
   NAD + 3alpha,7alpha,12alpha,24-Tetrahydroxy-5beta-cholestanoyl-CoA <-> H+ + NADH + 3alpha,7alpha,12alpha-Trihydroxy-5beta-24-oxocholestanoyl-CoA  (cytosol)
   Genes: sp_O32178_O32178

32. 3alpha,7alpha,12alpha,24-tetrahydroxy-5beta-cholestanoyl-CoA:NAD+ oxidoreductase, EC 1.1.1.35
   NAD + (24R,25R)-3alpha,7alpha,12alpha,24-Tetrahydroxy-5beta-cholestan-26- oyl-CoA <-> H+ + NADH + 3alpha,7alpha,12alpha-Trihydroxy-5beta-24-oxocholestanoyl-CoA  (cytosol)
   Genes: sp_O32178_O32178

33. (3S)-3-Hydroxyacyl-CoA:NAD+ oxidoreductase, EC 1.1.1.35
   NAD + (Hydroxymethylphenyl)succinyl-CoA <-> H+ + NADH + Benzoylsuccinyl-CoA  (cytosol)
   Genes: sp_O32178_O32178

34. (S)-3-hydroxyacyl-CoA:NAD+ oxidoreductase, EC 1.1.1.35
   H+ + NADH + 3-Oxoadipyl-CoA -> NAD + (3S)-3-Hydroxyadipyl-CoA  (cytosol)
   Genes: sp_O32178_O32178 or sp_P45856_P45856

35. 3-hydroxy-5-methylhex-4-enoyl-CoA:NAD+ oxidoreductase, EC 1.1.1.35
   NAD + 3-Hydroxy-5-methylhex-4-enoyl-CoA <-> H+ + NADH + 5-Methyl-3-oxo-4-hexenoyl-CoA  (cytosol)
   Genes: sp_O32178_O32178

36. 3-hydroxyacyl-CoA dehydrogenase (3-oxooctadecanoyl-CoA), EC 1.1.1.35
   NAD + (S)-3-Hydroxyoctadecanoyl-CoA -> H+ + NADH + 3-Oxostearoyl-CoA  (cytosol)
   Genes: sp_O32178_O32178

37. 3-ketoacyl-CoA thiolase, EC 2.3.1.9, 2.3.1.16
   CoA + 3-Oxostearoyl-CoA -> H+ + Acetyl-CoA + Palmitoyl-CoA  (cytosol)
   Genes: (sp_O32177_O32177 and sp_P45855_P45855) or sp_O07618_O07618

38. 3-Hydroxy-2-methylpropanoate:NAD+ oxidoreductase, EC 1.1.1.35
   NAD + (2R)-3-hydroxy-2-methylpropanoate <-> H+ + NADH + (2S)-2-methyl-3-oxopropanoate  (cytosol)
   Genes: sp_O32178_O32178

Genes: sp_O32177_O32177, sp_P45855_P45855, sp_O07618_O07618, sp_O32178_O32178, sp_P45856_P45856

Subsystem: androstenedione degradation